One subsystem of EMBL GEMs Enterococcus mundtii QU 25 QU25, a genome-scale metabolic model of Enterococcus mundtii QU 25 QU25: 5 reactions and 9 genes.
The model file names no subsystems; reactions are grouped by the subsystem or pathway that their identifiers have in BiGG, VMH, KEGG or MetaCyc, so a group may be only a fragment of its pathway.

- L-Alanine <-> D-Alanine in the cytosol. Alanine racemase (EC 5.1.1.1), encoded by WP_010736605.1.
- 2-Oxoglutarate + L-Alanine <-> L-Glutamate + Pyruvate in the cytosol. L-alanine transaminase (EC 2.6.1.2), encoded by WP_023519505.1.
- 2-Oxoglutarate + L-Aspartate <-> L-Glutamate + Oxaloacetate in the cytosol. Aspartate transaminase (EC 2.6.1.1), encoded by WP_023519935.1 or WP_023519990.1 or WP_023520073.1.
- L-Asparagine + H2O -> L-Aspartate + Ammonium in the cytosol. L-asparaginase (EC 3.5.1.38), encoded by WP_010736088.1 or WP_023519760.1.
- L-Aspartate + ATP + L-Glutamine + H2O -> AMP + L-Asparagine + L-Glutamate + H+ + Diphosphate in the cytosol. Asparagine synthase (glutamine-hydrolysing) (EC 6.3.5.4), encoded by WP_010735126.1 or WP_010735680.1.

Subsystem: Alanine and Aspartate Metabolism